KBase model GCF_000014825.1: One carbon pool by folate
Organism: Rhodopseudomonas palustris BisA53
7 reactions and 4 genes.
The model file names no subsystems; reactions are grouped by the subsystem or pathway that their identifiers have in BiGG, VMH, KEGG or MetaCyc, so a group may be only a fragment of its pathway.

1. 5-methyltetrahydrofolate:NADP+ oxidoreductase, EC 1.5.1.20
   NADP + 5-Methyltetrahydrofolate <-> NADPH + H+ + 5-10-Methylenetetrahydrofolate  (cytosol)
   Genes: RPE_RS18865
   KEGG R01224

2. 5,10-methylenetetrahydrofolate:NADP+ oxidoreductase, EC 1.5.1.5
   NADP + 5-10-Methylenetetrahydrofolate <-> NADPH + 5-10-Methenyltetrahydrofolate  (cytosol)
   Genes: RPE_RS00225
   KEGG R01220

3. 5,10-Methenyltetrahydrofolate 5-hydrolase(decyclizing), EC 3.5.4.9
   H2O + 5-10-Methenyltetrahydrofolate <-> H+ + 10-Formyltetrahydrofolate  (cytosol)
   Genes: RPE_RS00225
   KEGG R01655

4. 5-methyltetrahydrofolate:NAD+ oxidoreductase, EC 1.5.1.20
   NAD + 5-Methyltetrahydrofolate <-> NADH + H+ + 5-10-Methylenetetrahydrofolate  (cytosol)
   Genes: RPE_RS18865
   KEGG R07168

5. 5-Formyltetrahydrofolate cyclo-ligase (ADP-forming), EC 6.3.3.2
   ATP + 5-Formyltetrahydrofolate -> ADP + Phosphate + 5-10-Methenyltetrahydrofolate  (cytosol)
   Genes: RPE_RS23860
   KEGG R02301

6. 5,6,7,8-Tetrahydrofolate:NADP+ oxidoreductase, EC 1.5.1.3
   NADP + Tetrahydrofolate <-> NADPH + H+ + Dihydrofolate  (cytosol)
   Genes: RPE_RS10920
   KEGG R00939

7. Dihydrofolate:NADP+ oxidoreductase, EC 1.5.1.3
   NADP + Dihydrofolate <-> NADPH + H+ + Folate  (cytosol)
   Genes: RPE_RS10920
   KEGG R02236